workspaceTestingODEs26thAug (franciscozorrilla/Chalmers-iGEM2018): genome-scale metabolic model of an organism or community that the file does not name
File workspaceTestingODEs26thAug.mat in the GitHub repository franciscozorrilla/Chalmers-iGEM2018.

The model has 456 reactions, 514 metabolites and 0 genes. Metabolites by compartment: system 514.
The model file names no subsystems; reactions are grouped by the subsystem or pathway that their identifiers have in BiGG, VMH, KEGG or MetaCyc, so a group may be only a fragment of its pathway.

Subsystems (reactions, genes):
- Reactions with no subsystem: 359, 0
- Exchange reaction: 11, 0
- Tetrahydramethanopterin Biosynthesis: 11, 0
- Glycolysis / Gluconeogenesis: 10, 0
- Purine metabolism: 7, 0
- Citrate cycle (TCA cycle): 6, 0
- Valine, leucine and isoleucine biosynthesis: 6, 0
- Pyruvate metabolism: 4, 0
- Alanine, aspartate and glutamate metabolism: 4, 0
- Tyrosine, Tryptophan, and Phenylalanine Metabolism: 4, 0
- One carbon pool by folate: 4, 0
- Glycine, serine and threonine metabolism: 4, 0
- Pentose phosphate pathway: 4, 0
- Methane metabolism: 3, 0
- Arginine and proline metabolism: 2, 0
- Metabolic pathways: 2, 0
- Lysine biosynthesis: 2, 0
- Histidine metabolism: 2, 0
- Cofactor and Prosthetic Group Biosynthesis: 2, 0
- Folate Metabolism: 2, 0
- Propanoate metabolism: 1, 0
- Cysteine and methionine metabolism: 1, 0
- Phenylalanine, tyrosine and tryptophan biosynthesis: 1, 0
- Pyrimidine metabolism: 1, 0
- Biomass: 1, 0
- Nucleotide Salvage Pathway: 1, 0
- Nicotinate and nicotinamide metabolism: 1, 0

Biomass reaction Biomass_msi: 0.5621 L-Alanine + 0.3237 L-Arginine + 0.2638 L-Asparagine + 0.2638 L-Aspartate + 50.2 ATP + 0.1379 CTP + 0.1002 L-Cysteine + 0.0331 dATP + 0.0215 dCTP + 0.0215 dGTP + 0.0331 dTTP + 0.288 L-Glutamine + 0.288 L-Glutamate + 0.6704 Glycine + 0.2222 GTP + 50.2 H2O + 0.25 L-Histidine + 0.3179 L-Isoleucine + 0.493 L-Leucine + 0.3755 L-Lysine + 0.1682 L-Methionine + 0.2027 L-Phenylalanine + 0.2419 L-Proline + 0.2361 L-Serine + 0.2776 L-Threonine + 0.0622 L-Tryptophan + 0.1509 L-Tyrosine + 0.1489 UTP + 0.4631 L-Valine + 0.0154 Glycogen => 50.2 ADP + 50.2 Phosphate + Biomass_msi

Biomass reaction biomassMsi: 0.5621 L-Alanine + 0.3237 L-Arginine + 0.2638 L-Asparagine + 0.2638 L-Aspartate + 50.2 ATP + 0.1002 L-Cysteine + 0.0331 dATP + 0.0215 dGTP + 0.288 L-Glutamine + 0.288 L-Glutamate + 0.6704 Glycine + 0.2222 GTP + 50.2 H2O + 0.3179 L-Isoleucine + 0.493 L-Leucine + 0.3755 L-Lysine + 0.1682 L-Methionine + 0.2027 L-Phenylalanine + 0.2419 L-Proline + 0.2361 L-Serine + 0.2776 L-Threonine + 0.1509 L-Tyrosine + 0.4631 L-Valine => 50.2 ADP + 0.5 Methane + 50.2 Phosphate + Biomass_msi